Biosynthesis of secondary metabolites - Intestinibaculum porci (part 2 of 2)
KEGG pathway ebm01110
Organism: Intestinibaculum porci (Prokaryotes > Bacteria > other Bacillota > Intestinibaculum)
Genes are placed on KEGG's reference pathway by orthology. The organism may not use every step.
Only part of this genome's gene assignments is listed here.

Further reactions
Phenylpyruvate <=> L-Phenylalanine. L-Phenylalanine + 2-Oxoglutarate <=> Phenylpyruvate + L-Glutamate (R00694, EC 2.6.1.9). Catalysed by histidinol-phosphate aminotransferase: hisC_1, hisC_2.
L-Arogenate <=> L-Phenylalanine. L-Arogenate <=> L-Phenylalanine + H2O + CO2 (R00691, EC 4.2.1.51). Catalysed by chorismate mutase / prephenate dehydratase: pheA.
trans,trans-Farnesyl diphosphate <=> di-trans,poly-cis-Undecaprenyl diphosphate. trans,trans-Farnesyl diphosphate + 8 Isopentenyl diphosphate <=> di-trans,poly-cis-Undecaprenyl diphosphate + 8 Diphosphate (R06447, EC 2.5.1.31). Catalysed by undecaprenyl diphosphate synthase: uppS (SG0102_16060).
Acyl-carrier protein + Malonyl-CoA <=> Malonyl-[acyl-carrier protein]. Malonyl-CoA + Acyl-carrier protein <=> CoA + Malonyl-[acyl-carrier protein] (R01626, EC 2.3.1.39). Catalysed by [acyl-carrier-protein] S-malonyltransferase: fabD (SG0102_01520).
Acetyl-CoA <=> Malonyl-CoA. ATP + Acetyl-CoA + HCO3- <=> ADP + Orthophosphate + Malonyl-CoA (R00742, EC 6.4.1.2). Catalysed by acetyl-CoA carboxylase, biotin carboxylase subunit: accC (SG0102_01450); acetyl-CoA carboxylase carboxyl transferase subunit alpha: accA (SG0102_01470); acetyl-CoA carboxylase carboxyl transferase subunit beta: accD (SG0102_01460).
Acetaldehyde <=> Acetate. Acetaldehyde + NAD+ + H2O <=> Acetate + NADH + H+ (R00710, EC 1.2.1.3). Catalysed by aldehyde dehydrogenase (NAD+): SG0102_19720, aldH (SG0102_29590).
Malonyl-CoA <=> Dodecanoyl-[acyl-carrier protein]. Malonyl-CoA + Acetyl-CoA <=> Dodecanoyl-[acyl-carrier protein] (R11671). Catalysed by 3-oxoacyl-[acyl-carrier protein] reductase: fabG_1 (SG0102_01530), fabG_2 (SG0102_02320); [acyl-carrier-protein] S-malonyltransferase: fabD.
Oxaloacetate <=> Phosphoenolpyruvate. ATP + Oxaloacetate <=> ADP + Phosphoenolpyruvate + CO2 (R00341, EC 4.1.1.49). Catalysed by phosphoenolpyruvate carboxykinase (ATP): pckA (SG0102_04960).
Pyruvate <=> Phosphoenolpyruvate. ATP + Pyruvate <=> ADP + Phosphoenolpyruvate (R00200, EC 2.7.1.40). Catalysed by pyruvate kinase: pyk (SG0102_12020).
Pyruvate <=> Acetyl-CoA. 2 Reduced ferredoxin + Acetyl-CoA + CO2 + 2 H+ <=> 2 Oxidized ferredoxin + Pyruvate + CoA (R01196, EC 1.2.7.1). Catalysed by pyruvate-ferredoxin/flavodoxin oxidoreductase: SG0102_20800.
L-Tyrosine <=> 3-(4-Hydroxyphenyl)pyruvate. L-Tyrosine + 2-Oxoglutarate <=> 3-(4-Hydroxyphenyl)pyruvate + L-Glutamate (R00734, EC 2.6.1.9). Catalysed by histidinol-phosphate aminotransferase: hisC_1, hisC_2.
Dimethylallyl diphosphate <=> tRNA containing 6-isopentenyladenosine. Dimethylallyl diphosphate + tRNA adenine <=> Diphosphate + tRNA containing 6-isopentenyladenosine (R01122, EC 2.5.1.75). Catalysed by tRNA dimethylallyltransferase: miaA (SG0102_09920).
Dimethylallyl diphosphate <=> 1-Hydroxy-2-methyl-2-butenyl 4-diphosphate. Dimethylallyl diphosphate + 2 Oxidized ferredoxin + H2O <=> 1-Hydroxy-2-methyl-2-butenyl 4-diphosphate + 2 Reduced ferredoxin + 2 H+ (R08210, EC 1.17.7.4). Catalysed by 4-hydroxy-3-methylbut-2-en-1-yl diphosphate reductase: ispH.
L-Glutamate <=> 2-Oxoglutarate. 2 L-Glutamate + NADP+ <=> L-Glutamine + 2-Oxoglutarate + NADPH + H+ (R00114, EC 1.4.1.13). Catalysed by glutamate synthase (NADPH) large chain: SG0102_24340; glutamate synthase (NADPH) small chain: SG0102_06800, gltD (SG0102_24330).
L-Glutamate <=> L-Glutamyl 5-phosphate. ATP + L-Glutamate <=> ADP + L-Glutamyl 5-phosphate (R00239, EC 2.7.2.11). Catalysed by glutamate 5-kinase: proB (SG0102_12270).
L-Glutamate <=> N-Acetyl-L-glutamate. Acetyl-CoA + L-Glutamate <=> CoA + N-Acetyl-L-glutamate (R00259, EC 2.3.1.1). Catalysed by glutamate N-acetyltransferase / amino-acid N-acetyltransferase: argJ (SG0102_01350); N-acetylglutamate synthase: SG0102_13290.
N-Acetyl-L-glutamate <=> N-Acetyl-L-glutamate 5-phosphate. ATP + N-Acetyl-L-glutamate <=> ADP + N-Acetyl-L-glutamate 5-phosphate (R02649, EC 2.7.2.8). Catalysed by acetylglutamate kinase: argB (SG0102_01360).
3-Phospho-D-glycerate <=> 3-Phospho-D-glyceroyl phosphate. ATP + 3-Phospho-D-glycerate <=> ADP + 3-Phospho-D-glyceroyl phosphate (R01512, EC 2.7.2.3). Catalysed by phosphoglycerate kinase: pgk (SG0102_06580).
3-Phospho-D-glycerate <=> 3-Phosphonooxypyruvate. 3-Phospho-D-glycerate + NAD+ <=> 3-Phosphonooxypyruvate + NADH + H+ (R01513, EC 1.1.1.95). Catalysed by D-3-phosphoglycerate dehydrogenase / 2-oxoglutarate reductase: SG0102_02940.
L-Serine <=> Pyruvate. L-Serine <=> Pyruvate + Ammonia (R00220, EC 4.3.1.17, 4.3.1.19). Catalysed by L-serine dehydratase: SG0102_10550; threonine dehydratase: SG0102_01810.
O-Phospho-L-serine <=> 3-Phosphonooxypyruvate. O-Phospho-L-serine + 2-Oxoglutarate <=> 3-Phosphonooxypyruvate + L-Glutamate (R04173, EC 2.6.1.52). Catalysed by phosphoserine aminotransferase: SG0102_02930.
L-Cystathionine <=> L-Homocysteine. L-Cystathionine + H2O <=> L-Homocysteine + Ammonia + Pyruvate (R01286, EC 4.4.1.13). Catalysed by cysteine-S-conjugate beta-lyase: SG0102_27710.
L-Homocysteine <=> L-Methionine. 5-Methyltetrahydrofolate + L-Homocysteine <=> Tetrahydrofolate + L-Methionine (R00946, EC 2.1.1.13). Catalysed by 5-methyltetrahydrofolate--homocysteine methyltransferase: metH (SG0102_03500).
2-(2'-Methylthio)ethylmalic acid <=> 3-(2'-Methylthio)ethylmalic acid (R08620, EC 4.2.1.170). Catalysed by 3-isopropylmalate/(R)-2-methylmalate dehydratase large subunit: leuC.
2-Oxo-5-methylthiopentanoic acid <=> Homomethionine. 2-Oxo-5-methylthiopentanoic acid + L-Amino acid <=> Homomethionine + 2-Oxo acid (R08622, EC 2.6.1.-). Catalysed by branched-chain amino acid aminotransferase: ilvK.
L-Homocysteine <=> L-Methionine. S-Methyl-L-methionine + L-Homocysteine <=> 2 L-Methionine (R11063, EC 2.1.1.10). Catalysed by homocysteine S-methyltransferase: ybgG (SG0102_15410).
D-Glycerate <=> 2-Phospho-D-glycerate. D-Glycerate + ATP <=> 2-Phospho-D-glycerate + ADP (R08572, EC 2.7.1.165). Catalysed by glycerate 2-kinase: SG0102_19850, garK (SG0102_20670).
2-Phospho-D-glycerate <=> Phosphoenolpyruvate. 2-Phospho-D-glycerate <=> Phosphoenolpyruvate + H2O (R00658, EC 4.2.1.11). Catalysed by enolase 1/2/3: eno (SG0102_26450).
2-Phospho-D-glycerate <=> 3-Phospho-D-glycerate (R01518, EC 5.4.2.12). Catalysed by 2,3-bisphosphoglycerate-independent phosphoglycerate mutase: gpmI (SG0102_05480).
Ammonia <=> L-Glutamine. L-Glutamine + H2O <=> L-Glutamate + Ammonia (R00256, EC 6.3.5.5). Catalysed by carbamoyl-phosphate synthase large subunit: carB1; carbamoyl-phosphate synthase small subunit: carA.
L-Proline <=> (S)-1-Pyrroline-5-carboxylate. L-Proline + NAD+ <=> (S)-1-Pyrroline-5-carboxylate + NADH + H+ (R01248, EC 1.5.1.2). Catalysed by pyrroline-5-carboxylate reductase: proC1 (SG0102_24440).
L-Proline <=> (S)-1-Pyrroline-5-carboxylate. L-Proline + NADP+ <=> (S)-1-Pyrroline-5-carboxylate + NADPH + H+ (R01251, EC 1.5.1.2). Catalysed by pyrroline-5-carboxylate reductase: proC1.
ATP + Glycerol <=> ADP + sn-Glycerol 3-phosphate (R00847, EC 2.7.1.30). Catalysed by glycerol kinase: glpK (SG0102_11230).
Links Glycerol and Glycerone. Glycerol + NAD+ <=> Glycerone + NADH + H+ (R01034, EC 1.1.1.6). Catalysed by glycerol dehydrogenase: gldA (SG0102_11680).
Links D-Glyceraldehyde and D-Glycerate. D-Glyceraldehyde + NAD+ + H2O <=> D-Glycerate + NADH + H+ (R01752, EC 1.2.1.3). Catalysed by aldehyde dehydrogenase (NAD+): SG0102_19720, aldH.
CDP-diacylglycerol <=> Phosphatidylserine. CDP-diacylglycerol + L-Serine <=> CMP + Phosphatidylserine (R01800, EC 2.7.8.8). Catalysed by CDP-diacylglycerol---serine O-phosphatidyltransferase: SG0102_29310.
Phosphatidylserine <=> Phosphatidylethanolamine. Phosphatidylserine <=> Phosphatidylethanolamine + CO2 (R02055, EC 4.1.1.65). Catalysed by phosphatidylserine decarboxylase: psd2 (SG0102_29300).
Phosphatidate <=> CDP-diacylglycerol. CTP + Phosphatidate <=> Diphosphate + CDP-diacylglycerol (R01799, EC 2.7.7.41). Catalysed by phosphatidate cytidylyltransferase: SG0102_16050.
Phosphatidate <=> 1-Acyl-sn-glycerol 3-phosphate. Phosphatidate + CoA <=> 1-Acyl-sn-glycerol 3-phosphate + Acyl-CoA (R02241, EC 2.3.1.51). Catalysed by 1-acyl-sn-glycerol-3-phosphate acyltransferase: SG0102_11860.
1,2-Diacyl-sn-glycerol <=> Phosphatidate. ATP + 1,2-Diacyl-sn-glycerol <=> ADP + Phosphatidate (R02240, EC 2.7.1.107). Catalysed by diacylglycerol kinase (ATP): dagK (SG0102_21840).
L-Glutamate 5-semialdehyde <=> L-Glutamyl 5-phosphate. L-Glutamate 5-semialdehyde + Orthophosphate + NADP+ <=> L-Glutamyl 5-phosphate + NADPH + H+ (R03313, EC 1.2.1.41). Catalysed by glutamate-5-semialdehyde dehydrogenase: proA (SG0102_26180).
N-Acetyl-L-glutamate 5-semialdehyde <=> N-Acetyl-L-glutamate 5-phosphate. N-Acetyl-L-glutamate 5-semialdehyde + Orthophosphate + NADP+ <=> N-Acetyl-L-glutamate 5-phosphate + NADPH + H+ (R03443, EC 1.2.1.38). Catalysed by N-acetyl-gamma-glutamyl-phosphate reductase: argC (SG0102_01340).
sn-Glycerol 3-phosphate <=> Glycerone phosphate. sn-Glycerol 3-phosphate + NAD+ <=> Glycerone phosphate + NADH + H+ (R00842, EC 1.1.1.94). Catalysed by glycerol-3-phosphate dehydrogenase (NAD(P)+): SG0102_21860.
sn-Glycerol 3-phosphate <=> Glycerone phosphate. sn-Glycerol 3-phosphate + NADP+ <=> Glycerone phosphate + NADPH + H+ (R00844, EC 1.1.1.94). Catalysed by glycerol-3-phosphate dehydrogenase (NAD(P)+): SG0102_21860.
sn-Glycerol 3-phosphate <=> 1-Acyl-sn-glycerol 3-phosphate. Acyl phosphate + sn-Glycerol 3-phosphate <=> 1-Acyl-sn-glycerol 3-phosphate + Orthophosphate (R12241, EC 2.3.1.275). Catalysed by acyl phosphate:glycerol-3-phosphate acyltransferase: plsY1 (SG0102_08400), plsY (SG0102_14780).
D-Ribulose 5-phosphate <=> D-Xylulose 5-phosphate (R01529, EC 5.1.3.1). Catalysed by ribulose-phosphate 3-epimerase: rpe (SG0102_16310).
D-Fructose 6-phosphate <=> D-Fructose 1,6-bisphosphate. ATP + D-Fructose 6-phosphate <=> ADP + D-Fructose 1,6-bisphosphate (R00756, EC 2.7.1.11). Catalysed by 6-phosphofructokinase 1: pfkA_1 (SG0102_12010), pfkA_3 (SG0102_25160); ATP-dependent phosphofructokinase / diphosphate-dependent phosphofructokinase: pfkA_2 (SG0102_16270), pfp (SG0102_20850), pfkA3 (SG0102_25530).
D-Fructose 1,6-bisphosphate <=> Glycerone phosphate + D-Glyceraldehyde 3-phosphate (R01068, EC 4.1.2.13). Catalysed by fructose-bisphosphate aldolase, class II: SG0102_03380.
D-Glyceraldehyde 3-phosphate <=> Glycerone phosphate (R01015, EC 5.3.1.1). Catalysed by triosephosphate isomerase (TIM): tpi (SG0102_06590).
D-Glyceraldehyde 3-phosphate <=> 3-Phospho-D-glyceroyl phosphate. D-Glyceraldehyde 3-phosphate + Orthophosphate + NAD+ <=> 3-Phospho-D-glyceroyl phosphate + NADH + H+ (R01061, EC 1.2.1.12). Catalysed by glyceraldehyde 3-phosphate dehydrogenase (phosphorylating): gapA (SG0102_03930).
D-Glyceraldehyde 3-phosphate + D-Fructose 6-phosphate <=> D-Erythrose 4-phosphate + D-Xylulose 5-phosphate. D-Fructose 6-phosphate + D-Glyceraldehyde 3-phosphate <=> D-Erythrose 4-phosphate + D-Xylulose 5-phosphate (R01067, EC 2.2.1.1). Catalysed by transketolase: SG0102_03740, tktA (SG0102_14740).
D-Glyceraldehyde 3-phosphate + Sedoheptulose 7-phosphate <=> D-Xylulose 5-phosphate + D-Ribose 5-phosphate. Sedoheptulose 7-phosphate + D-Glyceraldehyde 3-phosphate <=> D-Ribose 5-phosphate + D-Xylulose 5-phosphate (R01641, EC 2.2.1.1). Catalysed by transketolase: SG0102_03740, tktA.
D-Ribose 5-phosphate <=> 5-Phospho-alpha-D-ribose 1-diphosphate. ATP + D-Ribose 5-phosphate <=> AMP + 5-Phospho-alpha-D-ribose 1-diphosphate (R01049, EC 2.7.6.1). Catalysed by ribose-phosphate pyrophosphokinase: prs (SG0102_02290).
D-Ribose 5-phosphate <=> D-Ribulose 5-phosphate (R01056, EC 5.3.1.6). Catalysed by ribose 5-phosphate isomerase B: SG0102_11030, SG0102_29820.
D-Fructose 6-phosphate <=> D-Fructose 1,6-bisphosphate. D-Fructose 1,6-bisphosphate + H2O <=> D-Fructose 6-phosphate + Orthophosphate (R00762, EC 3.1.3.11). Catalysed by fructose-1,6-bisphosphatase III: fbp (SG0102_19430).
D-Fructose 6-phosphate <=> D-Fructose 1,6-bisphosphate. Diphosphate + D-Fructose 6-phosphate <=> Orthophosphate + D-Fructose 1,6-bisphosphate (R00764, EC 2.7.1.90). Catalysed by ATP-dependent phosphofructokinase / diphosphate-dependent phosphofructokinase: pfkA_2, pfp, pfkA3.
L-2-Aminoadipate <=> 2-Oxoadipate. L-2-Aminoadipate + 2-Oxoglutarate <=> 2-Oxoadipate + L-Glutamate (R01939, EC 2.6.1.39). Catalysed by 2-aminoadipate transaminase: SG0102_04050.
Indole <=> L-Tryptophan. L-Serine + Indole <=> L-Tryptophan + H2O (R00674, EC 4.2.1.20). Catalysed by tryptophan synthase alpha chain: trpA; tryptophan synthase beta chain: trpB.
2,3,4,5-Tetrahydrodipicolinate <=> N-Acetyl-L-2-amino-6-oxopimelate. 2,3,4,5-Tetrahydrodipicolinate + Acetyl-CoA + H2O <=> N-Acetyl-L-2-amino-6-oxopimelate + CoA (R04364, EC 2.3.1.89). Catalysed by tetrahydrodipicolinate N-acetyltransferase: dapH (SG0102_25500).
Prephenate <=> 3-(4-Hydroxyphenyl)pyruvate. Prephenate + NAD+ <=> 3-(4-Hydroxyphenyl)pyruvate + CO2 + NADH + H+ (R01728, EC 1.3.1.12). Catalysed by prephenate dehydrogenase: tyrC (SG0102_10970).
Isocitrate <=> Oxalosuccinate. Isocitrate + NADP+ <=> Oxalosuccinate + NADPH + H+ (R01899, EC 1.1.1.42). Catalysed by isocitrate dehydrogenase: SG0102_13350.
Oxalosuccinate <=> 2-Oxoglutarate. Oxalosuccinate <=> 2-Oxoglutarate + CO2 (R00268, EC 1.1.1.42). Catalysed by isocitrate dehydrogenase: SG0102_13350.
(S)-Malate <=> Fumarate. (S)-Malate <=> Fumarate + H2O (R01082, EC 4.2.1.2). Catalysed by fumarate hydratase subunit alpha: SG0102_24410; fumarate hydratase subunit beta: SG0102_24400.
D-Glucose 1-phosphate <=> alpha-D-Glucose 6-phosphate (R00959, EC 5.4.2.2). Catalysed by phosphoglucomutase: SG0102_03270.
alpha-D-Glucose 6-phosphate <=> beta-D-Glucose 6-phosphate (R02739, EC 5.3.1.9). Catalysed by glucose-6-phosphate isomerase: pgi (SG0102_20510).
D-Glucono-1,5-lactone 6-phosphate <=> 6-Phospho-D-gluconate. D-Glucono-1,5-lactone 6-phosphate + H2O <=> 6-Phospho-D-gluconate (R02035, EC 3.1.1.31). Catalysed by 6-phosphogluconolactonase: pgl (SG0102_02740), SG0102_09310.
alpha-D-Glucose 6-phosphate <=> beta-D-Fructose 6-phosphate (R02740, EC 5.3.1.9). Catalysed by glucose-6-phosphate isomerase: pgi.
alpha-D-Glucose 6-phosphate <=> D-Fructose 6-phosphate (R13199, EC 5.3.1.9). Catalysed by glucose-6-phosphate isomerase: pgi.
D-Glucose 1-phosphate <=> D-Glucose 6-phosphate (R08639, EC 5.4.2.2). Catalysed by phosphoglucomutase: SG0102_03270.
D-Glucose 6-phosphate <=> D-Glucose. ATP + D-Glucose <=> ADP + D-Glucose 6-phosphate (R00299, EC 2.7.1.2). Catalysed by glucokinase: glcK (SG0102_09120).
D-Glucose 6-phosphate <=> D-Fructose 6-phosphate (R00771, EC 5.3.1.9). Catalysed by glucose-6-phosphate isomerase: pgi.
Starch <=> D-Glucose 1-phosphate. Starch + Orthophosphate <=> Amylose + D-Glucose 1-phosphate (R02111, EC 2.4.1.1). Catalysed by glycogen phosphorylase: malP (SG0102_02360), glgP_1 (SG0102_25860), glgP_2 (SG0102_27830); 4-alpha-glucanotransferase: malA (SG0102_02370), malQ (SG0102_27840); pullulanase: amyX (SG0102_25830).
Starch <=> Maltose + Dextrin. Starch <=> Dextrin + Maltose (R02112, EC 3.2.1.1, 3.2.1.133). Catalysed by alpha-amylase: SG0102_20010; cyclomaltodextrinase / maltogenic alpha-amylase / neopullulanase: SG0102_09110, SG0102_13650.
Maltodextrin <=> Maltose. Maltodextrin + H2O <=> Maltose (R11262, EC 3.2.1.1, 3.2.1.133). Catalysed by alpha-amylase: SG0102_20010; cyclomaltodextrinase / maltogenic alpha-amylase / neopullulanase: SG0102_09110, SG0102_13650.
L-Homoserine <=> O-Succinyl-L-homoserine. Succinyl-CoA + L-Homoserine <=> CoA + O-Succinyl-L-homoserine (R01777, EC 2.3.1.46). Catalysed by homoserine O-succinyltransferase/O-acetyltransferase: metA (SG0102_08360).
L-Threonine <=> Glycine. L-Threonine <=> Glycine + Acetaldehyde (R00751, EC 4.1.2.48). Catalysed by threonine aldolase: SG0102_08850.
L-Threonine <=> 2-Oxobutanoate. L-Threonine <=> 2-Oxobutanoate + Ammonia (R00996, EC 4.3.1.19). Catalysed by threonine dehydratase: SG0102_01810.
Aminofructose 6-phosphate <=> Iminoerythrose 4-phosphate. Aminofructose 6-phosphate + D-Ribose 5-phosphate <=> Iminoerythrose 4-phosphate + Sedoheptulose 7-phosphate (R06590, EC 2.2.1.1). Catalysed by transketolase: SG0102_03740, tktA.
AMP <=> ADP. ATP + AMP <=> 2 ADP (R00127, EC 2.7.4.3). Catalysed by adenylate kinase: adk (SG0102_24070).
IMP <=> 1-(5'-Phosphoribosyl)-5-formamido-4-imidazolecarboxamide. IMP + H2O <=> 1-(5'-Phosphoribosyl)-5-formamido-4-imidazolecarboxamide (R01127, EC 3.5.4.10). Catalysed by phosphoribosylaminoimidazolecarboxamide formyltransferase / IMP cyclohydrolase: SG0102_06270.
IMP <=> Xanthosine 5'-phosphate. IMP + NAD+ + H2O <=> Xanthosine 5'-phosphate + NADH + H+ (R01130, EC 1.1.1.205). Catalysed by IMP dehydrogenase: SG0102_09890.
Xanthosine 5'-phosphate <=> Xanthine. Xanthosine 5'-phosphate + Diphosphate <=> Xanthine + 5-Phospho-alpha-D-ribose 1-diphosphate (R02142, EC 2.4.2.22, 2.4.2.8). Catalysed by hypoxanthine phosphoribosyltransferase: hgt (SG0102_28610); xanthine phosphoribosyltransferase: xpt2 (SG0102_10110).
Xanthosine <=> Xanthine. Xanthosine + Orthophosphate <=> Xanthine + alpha-D-Ribose 1-phosphate (R02297, EC 2.4.2.1). Catalysed by purine-nucleoside phosphorylase: deoD_1 (SG0102_03750); purine-nucleoside phosphorylase: deoD_2 (SG0102_07430).
L-Asparagine <=> L-Aspartate. ATP + L-Aspartate + Ammonia <=> AMP + Diphosphate + L-Asparagine (R00483, EC 6.3.1.1). Catalysed by aspartate--ammonia ligase: asnA (SG0102_26430).
L-Asparagine <=> L-Aspartate. L-Asparagine + H2O <=> L-Aspartate + Ammonia (R00485, EC 3.5.1.1). Catalysed by L-asparaginase: ansB (SG0102_11130).
Sulfate <=> Adenylyl sulfate. ATP + Sulfate <=> Diphosphate + Adenylyl sulfate (R00529, EC 2.7.7.4). Catalysed by sulfate adenylyltransferase subunit 1: SG0102_26820; sulfate adenylyltransferase subunit 2: cysD (SG0102_26830).
L-Asparagine <=> L-Aspartate. ATP + L-Aspartate + L-Glutamine + H2O <=> AMP + Diphosphate + L-Asparagine + L-Glutamate (R00578, EC 6.3.5.4). Catalysed by asparagine synthase (glutamine-hydrolysing): asnB (SG0102_01680).
(S)-Lactate <=> Pyruvate. (S)-Lactate + NAD+ <=> Pyruvate + NADH + H+ (R00703, EC 1.1.1.27). Catalysed by L-lactate dehydrogenase: ldh3 (SG0102_27760).
Ethanol <=> Acetaldehyde. Ethanol + NAD+ <=> Acetaldehyde + NADH + H+ (R00754, EC 1.1.1.1). Catalysed by acetaldehyde dehydrogenase / alcohol dehydrogenase: adhE (SG0102_06660).
5-Phosphoribosylamine <=> 5-Phospho-alpha-D-ribose 1-diphosphate. 5-Phosphoribosylamine + Diphosphate + L-Glutamate <=> L-Glutamine + 5-Phospho-alpha-D-ribose 1-diphosphate + H2O (R01072, EC 2.4.2.14). Catalysed by amidophosphoribosyltransferase: purF (SG0102_15000).
L-Leucine <=> 4-Methyl-2-oxopentanoate. L-Leucine + 2-Oxoglutarate <=> 4-Methyl-2-oxopentanoate + L-Glutamate (R01090, EC 2.6.1.42). Catalysed by branched-chain amino acid aminotransferase: ilvK.
alpha-D-Glucose <=> beta-D-Glucose (R01602, EC 5.1.3.3). Catalysed by aldose 1-epimerase: SG0102_04440.
beta-D-Glucose <=> beta-D-Glucose 6-phosphate. ATP + beta-D-Glucose <=> ADP + beta-D-Glucose 6-phosphate (R01600, EC 2.7.1.2). Catalysed by glucokinase: glcK.
Apo-[acyl-carrier protein] <=> Acyl-carrier protein. CoA + Apo-[acyl-carrier protein] <=> Adenosine 3',5'-bisphosphate + Acyl-carrier protein (R01625, EC 2.7.8.7). Catalysed by holo-[acyl-carrier protein] synthase: acpS (SG0102_15880).
alpha-D-Glucose <=> alpha-D-Glucose 6-phosphate. ATP + alpha-D-Glucose <=> ADP + alpha-D-Glucose 6-phosphate (R01786, EC 2.7.1.2). Catalysed by glucokinase: glcK.
(S)-3-Hydroxybutanoyl-CoA <=> Acetoacetyl-CoA. (S)-3-Hydroxybutanoyl-CoA + NAD+ <=> Acetoacetyl-CoA + NADH + H+ (R01975, EC 1.1.1.35). Catalysed by 3-hydroxyacyl-CoA dehydrogenase: SG0102_21390.
N-Acetylornithine <=> N-Acetyl-L-glutamate 5-semialdehyde. N-Acetylornithine + 2-Oxoglutarate <=> N-Acetyl-L-glutamate 5-semialdehyde + L-Glutamate (R02283, EC 2.6.1.11). Catalysed by acetylornithine/N-succinyldiaminopimelate aminotransferase: argD (SG0102_25480).
5-Phosphoribosylamine <=> 5'-Phosphoribosylglycinamide. ATP + 5-Phosphoribosylamine + Glycine <=> ADP + Orthophosphate + 5'-Phosphoribosylglycinamide (R04144, EC 6.3.4.13). Catalysed by phosphoribosylamine---glycine ligase: purD (SG0102_11460).
5'-Phosphoribosylglycinamide <=> 5'-Phosphoribosyl-N-formylglycinamide. 10-Formyltetrahydrofolate + 5'-Phosphoribosylglycinamide <=> Tetrahydrofolate + 5'-Phosphoribosyl-N-formylglycinamide (R04325, EC 2.1.2.2). Catalysed by phosphoribosylglycinamide formyltransferase 1: PurN (SG0102_11440).
5'-Phosphoribosyl-N-formylglycinamide <=> 2-(Formamido)-N1-(5'-phosphoribosyl)acetamidine. ATP + 5'-Phosphoribosyl-N-formylglycinamide + L-Glutamine + H2O <=> ADP + Orthophosphate + 2-(Formamido)-N1-(5'-phosphoribosyl)acetamidine + L-Glutamate (R04463, EC 6.3.5.3). Catalysed by phosphoribosylformylglycinamidine synthase: purL (SG0102_11470).
2-(Formamido)-N1-(5'-phosphoribosyl)acetamidine <=> Aminoimidazole ribotide. ATP + 2-(Formamido)-N1-(5'-phosphoribosyl)acetamidine <=> ADP + Orthophosphate + Aminoimidazole ribotide (R04208, EC 6.3.3.1). Catalysed by phosphoribosylformylglycinamidine cyclo-ligase: purM (SG0102_11430).
5-Carboxyamino-1-(5-phospho-D-ribosyl)imidazole <=> 1-(5-Phospho-D-ribosyl)-5-amino-4-imidazolecarboxylate (R07405, EC 5.4.99.18). Catalysed by 5-(carboxyamino)imidazole ribonucleotide mutase: purE (SG0102_11410).
1-(5-Phospho-D-ribosyl)-5-amino-4-imidazolecarboxylate <=> 1-(5'-Phosphoribosyl)-5-amino-4-(N-succinocarboxamide)-imidazole. ATP + 1-(5-Phospho-D-ribosyl)-5-amino-4-imidazolecarboxylate + L-Aspartate <=> ADP + Orthophosphate + 1-(5'-Phosphoribosyl)-5-amino-4-(N-succinocarboxamide)-imidazole (R04591, EC 6.3.2.6). Catalysed by phosphoribosylaminoimidazole-succinocarboxamide synthase: purC (SG0102_11420).
1-(5'-Phosphoribosyl)-5-amino-4-(N-succinocarboxamide)-imidazole <=> 1-(5'-Phosphoribosyl)-5-amino-4-imidazolecarboxamide. 1-(5'-Phosphoribosyl)-5-amino-4-(N-succinocarboxamide)-imidazole <=> Fumarate + 1-(5'-Phosphoribosyl)-5-amino-4-imidazolecarboxamide (R04559, EC 4.3.2.2). Catalysed by adenylosuccinate lyase: purB (SG0102_11480).
1-(5'-Phosphoribosyl)-5-amino-4-imidazolecarboxamide <=> 1-(5'-Phosphoribosyl)-5-formamido-4-imidazolecarboxamide. 10-Formyltetrahydrofolate + 1-(5'-Phosphoribosyl)-5-amino-4-imidazolecarboxamide <=> Tetrahydrofolate + 1-(5'-Phosphoribosyl)-5-formamido-4-imidazolecarboxamide (R04560, EC 2.1.2.3). Catalysed by phosphoribosylaminoimidazolecarboxamide formyltransferase / IMP cyclohydrolase: SG0102_06270.
(2S,3S)-3-Hydroxy-2-methylbutanoyl-CoA <=> 2-Methylacetoacetyl-CoA. (2S,3S)-3-Hydroxy-2-methylbutanoyl-CoA + NAD+ <=> 2-Methylacetoacetyl-CoA + NADH + H+ (R04203, EC 1.1.1.35). Catalysed by 3-hydroxyacyl-CoA dehydrogenase: SG0102_21390.
Links Sinigrin and Sinigrin-6-phosphate. Sinigrin + Protein N(pi)-phospho-L-histidine <=> Sinigrin-6-phosphate + Protein histidine (R13791, EC 2.7.1.-). Catalysed by beta-glucoside PTS system EIICBA component: bglF (SG0102_26920).
D-Fructose <=> D-Fructose 6-phosphate. ATP + D-Fructose <=> ADP + D-Fructose 6-phosphate (R00760, EC 2.7.1.4). Catalysed by fructokinase: gmuE (SG0102_00710), scrK (SG0102_02210).
Sucrose <=> D-Fructose. Sucrose + H2O <=> D-Fructose + D-Glucose (R00801, EC 3.2.1.26). Catalysed by beta-fructofuranosidase: scrB (SG0102_11750), SG0102_13450, sacA (SG0102_25560).
Sinigrin-6-phosphate + H2O <=> Allyl isothiocyanate + Sulfate + D-Glucose 6-phosphate (R13792, EC 3.2.1.86). Catalysed by 6-phospho-beta-glucosidase: SG0102_00080, bgla (SG0102_03660), pbg4 (SG0102_08370), bglA_1 (SG0102_18500), SG0102_19660, SG0102_26350, bglA_2 (SG0102_26910), bglA_3 (SG0102_29020), bglA_4 (SG0102_29260).

Other genes on the map
ppdK (SG0102_18460): pyruvate, phosphate dikinase [K01006; EC 2.7.9.1]
plsX (SG0102_10860): phosphate acyltransferase [K03621; EC 2.3.1.274]

Modules complete in this genome
Lysine biosynthesis, DAP aminotransferase pathway, aspartate => lysine (M00527)
Valine/isoleucine biosynthesis, pyruvate => valine / 2-oxobutanoate => isoleucine (M00019)
Cysteine biosynthesis, serine => cysteine (M00021)
Tryptophan biosynthesis, chorismate => tryptophan (M00023)
Histidine biosynthesis, PRPP => histidine (M00026)
Threonine biosynthesis, aspartate => homoserine => threonine (M00018)
Leucine biosynthesis, 2-oxoisovalerate => 2-oxoisocaproate (M00432)
dTDP-L-Rha biosynthesis, Glc-1P => dTDP-L-Rha (M00793)
